Mannan Metabolism in an organism or community that the file does not name
Subsystem of SRR9221909.asm1 (Gibbons-Lab/2021_microbiome_course_data), a genome-scale metabolic model of an organism or community that the file does not name. It holds 6 reactions.
The model file names no subsystems; reactions are grouped by the subsystem or pathway that their identifiers have in BiGG, VMH, KEGG or MetaCyc, so a group may be only a fragment of its pathway.

- Galactomannan(n=4 repeat units mannose, alpha-1,4 man) + 3 H2O -> D-Galactose + 3 D-Mannose in the cytosol. Hydrolysis of galactomannan, no gene assigned.
- Galactomannan(n=6 repeat units mannose, alpha-1,4 man) + 5 H2O -> 2 D-Galactose + 4 D-Mannose in the cytosol. Hydrolysis of galactomannan, no gene assigned.
- Glucomannan (n=4 repeat units, glc beta-1,4 man) + 3 H2O -> D-Glucose + 3 D-Mannose in the cytosol. Hydrolysis of glucomannan, no gene assigned.
- Glucomannan (n=6 repeat units, glc beta-1,4 man) + 5 H2O -> 2 D-Glucose + 4 D-Mannose in the cytosol. Hydrolysis of glucomannan, no gene assigned.
- H2O + Mannotriose (beta-1,4) -> D-Mannose + Mannobiose (beta-1,4) in the cytosol. Mannase, no gene assigned.
- H2O + Mannobiose (beta-1,4) -> 2 D-Mannose in the cytosol. Mannase, no gene assigned.